Aflatoxin biosynthesis in Mannheimia haemolytica USDA-ARS-USMARC-183
Subsystem of Path2Models BMID000000142755, a genome-scale metabolic model of Mannheimia haemolytica USDA-ARS-USMARC-183. It holds 1 reaction and 4 genes.
The model assigns no subsystems; reactions are grouped by the KEGG pathway of their KEGG reaction, so a group may be only a fragment of its pathway. Arrows are two-way because the pipeline did not curate directions.

reaction | equation | compartment | EC | gene rule | PMID
MNXR358_i: Acetyl-CoA:carbon-dioxide ligase (ADP-forming) | H(+) + malonyl-CoA(5-) + ADP + phosphate ⇌ acetyl-CoA(4-) + ATP + bicarbonate | intracellular | 6.4.1.2 | D650_11590 or D650_1900 or D650_25510 or D650_25520 | -